Glutathione metabolism in Ancylobacter novellus DSM 506
Subsystem of KBase model GCF_000092925.1, a genome-scale metabolic model of Ancylobacter novellus DSM 506. It holds 5 reactions and 11 genes.
The model file names no subsystems; reactions are grouped by the subsystem or pathway that their identifiers have in BiGG, VMH, KEGG or MetaCyc, so a group may be only a fragment of its pathway.

1. gamma-L-Glutamyl-L-cysteine:glycine ligase (ADP-forming), EC 6.3.2.3
   ATP + Glycine + gamma-Glutamylcysteine => ADP + Phosphate + GSH + H+  (cytosol)
   Genes: SNOV_RS19115

2. glutathione gamma-glutamylaminopeptidase, EC 2.3.2.2, 3.4.19.13
   H2O + GSH <=> L-Glutamate + Cys-Gly  (cytosol)
   Genes: SNOV_RS08605 and SNOV_RS19600 and SNOV_RS12110 and SNOV_RS18780

3. L-Glutamate:L-cysteine gamma-ligase (ADP-forming), EC 6.3.2.2
   ATP + L-Glutamate + L-Cysteine => ADP + Phosphate + H+ + gamma-Glutamylcysteine  (cytosol)
   Genes: SNOV_RS01730

4. L-cysteinylglycine dipeptidase, EC 3.4.11.1, 3.4.11.2, 3.4.11.23
   H2O + Cys-Gly <=> Glycine + L-Cysteine  (cytosol)
   Genes: SNOV_RS14705 or SNOV_RS05495 or SNOV_RS03730 or SNOV_RS01330

5. glutathione:NADP+ oxidoreductase, EC 1.6.4.2, 1.8.1.7
   NADP + 2 GSH <=> NADPH + H+ + Oxidized glutathione  (cytosol)
   Genes: SNOV_RS04530

Genes: SNOV_RS19115, SNOV_RS01730, SNOV_RS14705, SNOV_RS05495, SNOV_RS03730, SNOV_RS01330, SNOV_RS08605, SNOV_RS19600, SNOV_RS12110, SNOV_RS18780, SNOV_RS04530